SRR9222366.asm1 (Gibbons-Lab/2021_microbiome_course_data): Exchange and demand reactions
Organism: an organism or community that the file does not name
319 reactions.

Boundary reactions, cytosol, leaves the system: 2-Octaprenyl-6-hydroxyphenol; S-Adenosyl-4-methylthio-2-oxobutanoate; Siroheme.
Boundary reactions, extracellular space, both ways: (S)-Propane-1,2-diol; 1,4-alpha-D-glucan; 2',3'-Cyclic AMP; 2',3'-Cyclic CMP; 2',3'-Cyclic GMP; 2',3'-Cyclic UMP; 2,3-diaminopropionate; 2,5-diketo-D-gluconate; 2-Aminoethylphosphonate; 2-Dehydro-D-gluconate; 2 Hydroxymethyl phenol; N 2 methyl 3 5 dinitrophenyl 4 methyl 3 5 dinitroaniline; 2 methylpropanoic acid; D-Glycerate 2-phosphate; 2-Phosphoglycolate; N N bis 3 5 dinitrotolyl amine; 3-Methylbutanoic acid; 3 methylbutanoic acid; 3-Phospho-D-glycerate; 4-Aminobutanoate; 4-Amino-5-hydroxymethyl-2-methylpyrimidine; 4-Hydroxy-benzyl alcohol; Trans 4 Hydroxy L proline; 4 Oxopentanoate; 5-Dehydro-D-gluconate; 5'-deoxyribose; 5-Methylthio-5-deoxy-D-ribulose 1-phosphate; L-alanine-L-glutamate; Alpha L Arabinan; L-Cysteate; 3 Hydroxy 10 phenyldecanoic acid; 3 Hydroxy 7 phenylheptanoic acid; 3 Hydroxy 9 phenylnonanoic acid; 3 Hydroxy 8 phenyloctanoic acid; 3 Hydroxy 5 phenylpentanoic acic; 3 Hydroxytetradecanoic acid; 4-aminobenzoate-glutamate; L Arabinitol; Acetate; Acetoacetate; Acetaldehyde; N-Acetyl-D-glucosamine; N-Acetyl-D-mannosamine; R Acetoin; Acetamide; Adenine; Adenosine; 2-Oxoglutarate; Beta-Alanine; Ala L asp L; Ala L glu L; Ala-L-Thr-L; D-Alanine; L-Alanine; Ala-Gln; Ala-His; Ala-Leu; D-Alanyl-D-alanine; L-alanylglycine; Alginate 5 units of D mannuronate completelly acetylated; D-Allose; N-Acetyl-D-glucosamine(anhydrous)N-Acetylmuramic acid; L-Arabinose; Arbutin; L-Arginine; L-Ascorbate; L-Asparagine; Arsenite; Arsenate; L-Aspartate; Beta Alaninamide; Biotin; Butyrate (n-C4:0); Benzoate; Calcium; L-Carnosine; Cellobiose; Cys Gly; Choline; Choline sulfate; Chsterol c; Citrate; Chloride; Carboxymycobactin T (R=8 carbon, final carbon is carboxyl group); CO2; Carbon monoxide; Co2+; Creatine cytosol; L-Carnitine; Creatinine; Crotonobetaine; Copper; Hydrogen cyanide; L-Cysteine; Cytidine; Diacetylchitobiose; Deoxyadenosine; Decanoate (n-C10:0); Deoxycytidine; Dextrin; Dihydroxyacetone; Dimethyl sulfide; Dimethyl sulfoxide; Deoxyribose; Deoxyuridine; 1-deoxy-D-xylulose; Enterochelin; Formaldehyde; Fe2+; Iron (Fe3+); Fe(III)dicitrate; 2-3-dihydroxybenzoylserine trimer-Fe-III; Ferrypyoverdine P putida KT2440 specific; Fe-enterobactin; Folate; Formate; D-Fructose; D-Fructuronate; L-Fucose; Fumarate; D-Glucose 1-phosphate; Glycerophosphoglycerol; Beta D-Galactose; D-Galactose; D Galactosamine C6H13NO5; D-Galactonate; Galactomannan(n=4 repeat units mannose, alpha-1,4 man); Galactomannan(n=6 repeat units mannose, alpha-1,4 man); Galactitol; D-Glucosamine; D-Glucose; Alpha D-glucose; Glucomannan (n=4 repeat units, glc beta-1,4 man); Glucomannan (n=6 repeat units, glc beta-1,4 man); D Gluconate; D-Gluconate; D-Glucarate; D-Glucuronate; L-Glutamine; L-Glutamate; Beta-1,3/1,4-glucan (Barley, n=4, Glc beta1->3,4 Glc); Beta-1,3/1,4-glucan (Barley, n=6, Glc beta1->3,4 Glc); Gly asn L; Gly asp L; Gly-Cys; Glycine; Gly-Gln; Gly glu L; Gly-Leu; Gly-Met.
Boundary reactions, extracellular space, both ways: Gly-Phe; Gly pro L C7H12N2O3; Gly-Tyr; D-Glyceraldehyde; Glycine betaine; Glycerol 2-phosphate; Glycerol 3-phosphate; Glycerol; Glycylglycine; Glycine-glycine-glutamine tripeptide; Guanosine; Oxidized glutathione; Reduced glutathione; Guanine; Hydrogen; Hydrogen peroxide; H2O; Hydrogen sulfide; H+; Hydroxylamine; Bicarbonate; Hexanesulfonate; 3-[(3aS,4S,5R,7aS)-5-hydroxy-7a-methyl-1-oxo-octahydro-1H-indene-4-carboxylate; L-Histidine; Heptanoate; Hydroquinone; Hexanoate (n-C6:0); Hypoxanthine; Isobutanol; L-Idonate; L-Isoleucine; Indole 3 acetate; Indole; Myo-Inositol; Isobutyric acid; Isocaproate; Iron bound extracellular staphyloferrin A; Iron bound extracellular staphyloferrin B; Potassium; D-Lactate; L-Lactate; Lactose; L-Leucine; Laminaribiose; L-Lysine; Lysine-glutamine-glycine tripeptide; L-Lyxose; M-Xylene; D-Malate; L-Malate; Maltose; D-Mannose; Mannotetraose; Methanol; Met L ala L C8H16N2O3S; D-Methionine; L-Methionine; L methionine R oxide; L Methionine S oxide; Magnesium; Manganese; D-Mannitol 1-phosphate; D-Mannitol; Molybdate; Methanesulfonate; Nitrogen; Nicotinate; Ammonium; Nitrite; Nitrate; Nitric oxide; O2; Octadecenoate (n-C18:1); Octanoate (n-C8:0); L Ornithine; Ornithine; P-methyltoluene; Phenylacetaldehyde; Phenylethyl alcohol; Phenethylamine; Pentanesulfonate; Phosphoenolpyruvate; L-Phenylalanine; 10 Phenyldecanoic acid; 7 Phenylheptanoic acid; 6 Phenylhexanoic acid; Protoheme; 9 Phenylnonanoic acid; 8 Phenyloctanoic acid; 5 phenylvaleric acid; Phosphate; Pimelate; (R)-Pantothenate; Propionate (n-C3:0); Phosphonate; Diphosphate; 1-Propanol; L-Proline; L-Prolinylglycine; Proline-histidine-glutamine tripeptide; O-Phospho-L-serine; Pentanoate; Putrescine; Pyoverdine P putida specific; Pyruvate; Alpha-D-Ribose 5-phosphate; Raffinose; D-Ribose; Riboflavin C17H20N4O6; L-Rhamnose; Sulfur; Salicylate; Salmochelin-S4; Salmochelin-S4-Fe-III; Salicin; D-Sorbitol; Selenate; D-Serine; L-Serine; Serine-glutamine-glycine tripeptide; Shikimate; Selenite; Sulfite; Sulfate; Spermidine; Staphyloferrin A; Staphyloferrin B; Succinate; Sucrose; D-Tagatose; D-tartrate; L-tartrate; Taurine; Thiocyanate; Tetrathionate; Tagatose; Thiamin; L-Threonine; L-Threonine O-3-phosphate; Thymine; Thymidine; Trimethylamine; Trimethylamine; Trimethylamine N-oxide; 2 4 6 Trinitrotoluene; Toluene; Trehalose; L-Tryptophan; Thiosulfate; Trithionate.
Boundary reactions, extracellular space, both ways: L-Tyrosine; Undecaprenyl diphosphate; Undecaprenyl phosphate; UMP; Uracil; Urate; Urea; Uridine; L-Valine; Vanillin; Xanthine; Xylotriose; D-Xylose; Xylan (4 backbone units, 1 glcur side chain); Xylobiose; Zinc.